One subsystem of Path2Models BMID000000142618, a genome-scale metabolic model of Brachyspira pilosicoli P43/6/78: 11 reactions and 10 genes.
The model assigns no subsystems; reactions are grouped by the KEGG pathway of their KEGG reaction, so a group may be only a fragment of its pathway. Arrows are two-way because the pipeline did not curate directions.

1. Biotinyl-5'-AMP:apo-[carboxylase] ligase (AMP-forming), EC 6.3.4.10, 6.3.4.11, 6.3.4.15, 6.3.4.9
   H(+) + AMP + Holo-[carboxylase] <=> biotinyl-5'-AMP + Apo-[carboxylase]  (intracellular)
   Genes: BPP43_04485 or BPP43_11170

2. biotin:CoA ligase (AMP-forming), EC 6.2.1.11, 6.3.4.10, 6.3.4.11, 6.3.4.15, 6.3.4.9
   H(+) + ATP + biotin <=> diphosphate(3-) + biotinyl-5'-AMP  (intracellular)
   Genes: BPP43_04485 or BPP43_11170

3. dethiobiotin:sulfur sulfurtransferase, EC 2.8.1.6
   2 H(+) + dethiobiotin(1-) + 2 S-adenosyl-L-methionine + 2 e(-) + a sulfur acceptor <=> biotin + 2 5'-deoxyadenosine + 2 L-methionine zwitterion  (intracellular)
   Genes: BPP43_05075 or BPP43_11165

4. 7,8-Diaminononanoate:carbon-dioxide cyclo-ligase, EC 6.3.3.3
   3 H(+) + dethiobiotin(1-) + ADP + phosphate <=> 7,8-diaminononanoate cation + CO(2) + ATP  (intracellular)
   Genes: BPP43_11160

5. glutaryl-[acp]-methyl-ester:malonyl-[acyl-carrier protein] C-acyltransferase (decarboxylating), EC 2.3.1.179, 2.3.1.41
   CO(2) + holo-[acyl-carrier protein] + 3-Ketopimeloyl-[acp] methyl ester <=> carboxyacetyl-[acyl-carrier protein] + Glutaryl-[acp] methyl ester  (intracellular)
   Genes: BPP43_00350

6. malonyl-[acyl-carrier protein]-methyl-ester:malonyl-[acyl-carrier protein] C-acyltransferase, EC 2.3.1.179, 2.3.1.41
   CO(2) + holo-[acyl-carrier protein] + 3-Ketoglutaryl-[acp] methyl ester <=> carboxyacetyl-[acyl-carrier protein] + Malonyl-[acp] methyl ester  (intracellular)
   Genes: BPP43_00350

7. S-Adenosyl-L-methionine:8-amino-7-oxononanoate aminotransferase, EC 2.6.1.62
   8-amino-7-oxononanoic acid zwitterion + S-adenosyl-L-methionine <=> 7,8-diaminononanoate cation + S-adenosyl-4-methylthio-2-oxobutanoate  (intracellular)
   Genes: BPP43_11155

8. 3-hydroxyglutaryl-[acp]-methyl-ester:NADP+ oxidoreductase, EC 1.1.1.100
   H(+) + NADPH + 3-Ketoglutaryl-[acp] methyl ester <=> NADP(+) + 3-Hydroxyglutaryl-[acp] methyl ester  (intracellular)
   Genes: BPP43_00340 or BPP43_11970

9. 3-hydroxyglutaryl-[acp]-methyl-ester hydro-lyase, EC 4.2.1.59
   H2O + Enoylglutaryl-[acp] methyl ester <=> 3-Hydroxyglutaryl-[acp] methyl ester  (intracellular)
   Genes: BPP43_11270

10. 3-hydroxypimeloyl-[acp]-methyl-ester:NADP+ oxidoreductase, EC 1.1.1.100
   H(+) + NADPH + 3-Ketopimeloyl-[acp] methyl ester <=> NADP(+) + 3-Hydroxypimeloyl-[acp] methyl ester  (intracellular)
   Genes: BPP43_00340 or BPP43_11970

11. 3-hydroxypimeloyl-[acp]-methyl-ester hydro-lyase, EC 4.2.1.59
   H2O + Enoylpimeloyl-[acp] methyl ester <=> 3-Hydroxypimeloyl-[acp] methyl ester  (intracellular)
   Genes: BPP43_11270

Subsystem: Biotin metabolism